One subsystem of modelKMX_BGL (edkerk/pcSecYeastSpecies), a genome-scale metabolic model of an organism or community that the file does not name: 21465 reactions and 269 genes (part 24 of 97).
The model file names no subsystems; reactions are grouped by the subsystem or pathway that their identifiers have in BiGG, VMH, KEGG or MetaCyc, so a group may be only a fragment of its pathway.

3664. KLMA_50278_COPII_TransM_ERGL1B_sec_Sec12p_Sar1p_Sec23p_Sec24p_Bet1p_Bos1p_complex Pre budding complex forming for soluble proteins
   H2O[endoplasmic reticulum] + GTP [endoplasmic reticulum] + KLMA_50278 [endoplasmic reticulum] => H+[endoplasmic reticulum] + GDP [endoplasmic reticulum] + phosphate [endoplasmic reticulum] + KLMA_50278_COP_coated [endoplasmic reticulum]

3665. KLMA_50278_COPII_common_ERGLA_Sec12p_Sar1p_Sec23p_Sec24p_Erv29p COPII formation
   KLMA_50278_COP_coated [endoplasmic reticulum] => KLMA 50278 COP coated [cytoplasm]

3666. KLMA_50278_COPII_common_ERGLA_Ypt1p_Uso1p_bug1p_Bet3p_Bet5p_Trs20p_Trs23p_Trs31p_Trs33p COPII fusion
   H2O [cytoplasm] + GTP [cytoplasm] + KLMA 50278 COP coated [cytoplasm] => H+ [cytoplasm] + phosphate [cytoplasm] + GDP [cytoplasm] + KLMA_50278[Golgi] [Golgi]

3667. KLMA_20690_GPI_the luminal part of the protein is attached to a GPI anchor via a phosphoethanolaminethe luminal part of the protein is attached to a GPI anchor via a phosphoethanolamine_GPIR_complex
   6-O-2-O-((2-aminoethyl)phosphoryl)-alpha-D-mannosyl-(1-2)-{alpha-D-mannosyl-2-O-((2-aminoethyl)phosphoryl)-(1-2)-alpha-D-mannosyl-(1-6)-2-O-((2-aminoethyl)phosphoryl)-alpha-D-mannosyl-(1-4)-alpha-D-glucosaminyl}-O-acyl-1-phosphatidyl-1D-myo-inositol [endoplasmic reticulum] + KLMA_20690 [endoplasmic reticulum] => H2O[endoplasmic reticulum] + KLMA_20690_GPI_G1 [endoplasmic reticulum]

3668. KLMA_20690_GPI_removes the acyl chain from the inositol_Bst1p
   KLMA_20690_GPI_G1 [endoplasmic reticulum] => palmitate [endoplasmic reticulum membrane] + KLMA_20690_GPI_G2 [endoplasmic reticulum]

3669. KLMA_50284_ERNG_FLI_NG_Cwh41p_complex ER Glycan trimming I
   H2O[endoplasmic reticulum] + KLMA_50284_G3M9 [endoplasmic reticulum] => D-glucose[endoplasmic reticulum] + KLMA_50284_G2M9 [endoplasmic reticulum]

3670. KLMA_50284_ERNG_FLII_NG_Rot2p_complex ER Glycan trimming II
   H2O[endoplasmic reticulum] + KLMA_50284_G2M9 [endoplasmic reticulum] => D-glucose[endoplasmic reticulum] + KLMA_50284_G1M9 [endoplasmic reticulum]

3671. KLMA_50284_ERNG_FLIII_NG_Rot2p_complex ER Glycan trimming III
   H2O[endoplasmic reticulum] + KLMA_50284_G1M9 [endoplasmic reticulum] => D-glucose[endoplasmic reticulum] + KLMA_50284_M9 [endoplasmic reticulum]

3672. KLMA_50284_ERNG_FLIV_NG_Mns1p_complex ER demanosylation I
   H2O[endoplasmic reticulum] + KLMA_50284_M9 [endoplasmic reticulum] => D-mannose [endoplasmic reticulum] + KLMA_50284_M8 [endoplasmic reticulum]

3673. KLMA_50284_M8_COPII_TransM_ERGL1B_sec_Sec12p_Sar1p_Sec23p_Sec24p_Bet1p_Bos1p_complex Pre budding complex forming for soluble proteins
   H2O[endoplasmic reticulum] + GTP [endoplasmic reticulum] + KLMA_50284_M8 [endoplasmic reticulum] => H+[endoplasmic reticulum] + GDP [endoplasmic reticulum] + phosphate [endoplasmic reticulum] + KLMA_50284_M8_COP_coated [endoplasmic reticulum]

3674. KLMA_50284_M8_COPII_common_ERGLA_Sec12p_Sar1p_Sec23p_Sec24p_Erv29p COPII formation
   KLMA_50284_M8_COP_coated [endoplasmic reticulum] => KLMA 50284 M8 COP coated [cytoplasm]

3675. KLMA_50284_M8_COPII_common_ERGLA_Ypt1p_Uso1p_bug1p_Bet3p_Bet5p_Trs20p_Trs23p_Trs31p_Trs33p COPII fusion
   H2O [cytoplasm] + GTP [cytoplasm] + KLMA 50284 M8 COP coated [cytoplasm] => H+ [cytoplasm] + phosphate [cytoplasm] + GDP [cytoplasm] + KLMA 50284 M8[Golgi] [Golgi]

3676. KLMA 50284 M9 ERAD misfold sec Kar2p complex
   8 H2O[endoplasmic reticulum] + 8 ATP [endoplasmic reticulum] + KLMA_50284_M9 [endoplasmic reticulum] => 8 H+[endoplasmic reticulum] + 8 phosphate [endoplasmic reticulum] + 8 ADP [endoplasmic reticulum] + KLMA_50284_M9_misf [endoplasmic reticulum]

3677. KLMA_50284_M9_ER demanosylation_s_ERAD3A_sec_Mns1p_complex
   H2O[endoplasmic reticulum] + KLMA_50284_M9_misf_G1 [endoplasmic reticulum] => D-mannose [endoplasmic reticulum] + KLMA_50284_M9_misf_G2 [endoplasmic reticulum]

3678. KLMA_50284_M9_ERNG_FL_NG_Htm1p_Pdi1P complex ER demanosylation
   H2O[endoplasmic reticulum] + KLMA_50284_M9_misf_G2 [endoplasmic reticulum] => D-mannose [endoplasmic reticulum] + KLMA_50284_M9_misf_G3 [endoplasmic reticulum]

3679. KLMA 50284 M9 cycle accumulation sec acc kar2p complex
   80 H2O[endoplasmic reticulum] + 80 ATP [endoplasmic reticulum] + KLMA_50284_M9_misf2 [endoplasmic reticulum] => 80 H+[endoplasmic reticulum] + 80 phosphate [endoplasmic reticulum] + 80 ADP [endoplasmic reticulum] + KLMA_50284_M9_misfolding_acc [endoplasmic reticulum]

3680. KLMA_50290_ERNG_FLI_NG_Cwh41p_complex ER Glycan trimming I
   8 H2O[endoplasmic reticulum] + KLMA_50290_G3M9 [endoplasmic reticulum] => 8 D-glucose[endoplasmic reticulum] + KLMA_50290_G2M9 [endoplasmic reticulum]

3681. KLMA_50290_ERNG_FLII_NG_Rot2p_complex ER Glycan trimming II
   8 H2O[endoplasmic reticulum] + KLMA_50290_G2M9 [endoplasmic reticulum] => 8 D-glucose[endoplasmic reticulum] + KLMA_50290_G1M9 [endoplasmic reticulum]

3682. KLMA_50290_ERNG_FLIII_NG_Rot2p_complex ER Glycan trimming III
   8 H2O[endoplasmic reticulum] + KLMA_50290_G1M9 [endoplasmic reticulum] => 8 D-glucose[endoplasmic reticulum] + KLMA_50290_M9 [endoplasmic reticulum]

3683. KLMA_50290_ERNG_FLIV_NG_Mns1p_complex ER demanosylation I
   8 H2O[endoplasmic reticulum] + KLMA_50290_M9 [endoplasmic reticulum] => 8 D-mannose [endoplasmic reticulum] + KLMA_50290_M8 [endoplasmic reticulum]

3684. KLMA_50290_M8_COPII_TransM_ERGL1B_sec_Sec12p_Sar1p_Sec23p_Sec24p_Bet1p_Bos1p_complex Pre budding complex forming for soluble proteins
   H2O[endoplasmic reticulum] + GTP [endoplasmic reticulum] + KLMA_50290_M8 [endoplasmic reticulum] => H+[endoplasmic reticulum] + GDP [endoplasmic reticulum] + phosphate [endoplasmic reticulum] + KLMA_50290_M8_COP_coated [endoplasmic reticulum]

3685. KLMA_50290_M8_COPII_common_ERGLA_Sec12p_Sar1p_Sec23p_Sec24p_Erv29p COPII formation
   KLMA_50290_M8_COP_coated [endoplasmic reticulum] => KLMA 50290 M8 COP coated [cytoplasm]

3686. KLMA_50290_M8_COPII_common_ERGLA_Ypt1p_Uso1p_bug1p_Bet3p_Bet5p_Trs20p_Trs23p_Trs31p_Trs33p COPII fusion
   H2O [cytoplasm] + GTP [cytoplasm] + KLMA 50290 M8 COP coated [cytoplasm] => H+ [cytoplasm] + phosphate [cytoplasm] + GDP [cytoplasm] + KLMA 50290 M8[Golgi] [Golgi]

3687. KLMA 50290 M9 ERAD misfold sec Kar2p complex
   36 H2O[endoplasmic reticulum] + 36 ATP [endoplasmic reticulum] + KLMA_50290_M9 [endoplasmic reticulum] => 36 H+[endoplasmic reticulum] + 36 phosphate [endoplasmic reticulum] + 36 ADP [endoplasmic reticulum] + KLMA_50290_M9_misf [endoplasmic reticulum]

3688. KLMA_50290_M9_ER demanosylation_s_ERAD3A_sec_Mns1p_complex
   8 H2O[endoplasmic reticulum] + KLMA_50290_M9_misf_G1 [endoplasmic reticulum] => 8 D-mannose [endoplasmic reticulum] + KLMA_50290_M9_misf_G2 [endoplasmic reticulum]

3689. KLMA_50290_M9_ERNG_FL_NG_Htm1p_Pdi1P complex ER demanosylation
   8 H2O[endoplasmic reticulum] + KLMA_50290_M9_misf_G2 [endoplasmic reticulum] => 8 D-mannose [endoplasmic reticulum] + KLMA_50290_M9_misf_G3 [endoplasmic reticulum]

3690. KLMA 50290 M9 cycle accumulation sec acc kar2p complex
   360 H2O[endoplasmic reticulum] + 360 ATP [endoplasmic reticulum] + KLMA_50290_M9_misf2 [endoplasmic reticulum] => 360 H+[endoplasmic reticulum] + 360 phosphate [endoplasmic reticulum] + 360 ADP [endoplasmic reticulum] + KLMA_50290_M9_misfolding_acc [endoplasmic reticulum]

3691. KLMA_50327_OG_M1_ERNG_FLI_NG_Cwh41p_complex ER Glycan trimming I
   5 H2O[endoplasmic reticulum] + KLMA_50327_OG_M1_G3M9 [endoplasmic reticulum] => 5 D-glucose[endoplasmic reticulum] + KLMA_50327_OG_M1_G2M9 [endoplasmic reticulum]

3692. KLMA_50327_OG_M1_ERNG_FLII_NG_Rot2p_complex ER Glycan trimming II
   5 H2O[endoplasmic reticulum] + KLMA_50327_OG_M1_G2M9 [endoplasmic reticulum] => 5 D-glucose[endoplasmic reticulum] + KLMA_50327_OG_M1_G1M9 [endoplasmic reticulum]

3693. KLMA_50327_OG_M1_ERNG_FLIII_NG_Rot2p_complex ER Glycan trimming III
   5 H2O[endoplasmic reticulum] + KLMA_50327_OG_M1_G1M9 [endoplasmic reticulum] => 5 D-glucose[endoplasmic reticulum] + KLMA_50327_OG_M1_M9 [endoplasmic reticulum]

3694. KLMA_50327_OG_M1_ERNG_FLIV_NG_Mns1p_complex ER demanosylation I
   5 H2O[endoplasmic reticulum] + KLMA_50327_OG_M1_M9 [endoplasmic reticulum] => 5 D-mannose [endoplasmic reticulum] + KLMA_50327_OG_M1_M8 [endoplasmic reticulum]

3695. KLMA_50327_OG_M1_M8_COPII_TransM_ERGL1B_sec_Sec12p_Sar1p_Sec23p_Sec24p_Bet1p_Bos1p_complex Pre budding complex forming for soluble proteins
   H2O[endoplasmic reticulum] + GTP [endoplasmic reticulum] + KLMA_50327_OG_M1_M8 [endoplasmic reticulum] => H+[endoplasmic reticulum] + GDP [endoplasmic reticulum] + phosphate [endoplasmic reticulum] + KLMA_50327_OG_M1_M8_COP_coated [endoplasmic reticulum]

3696. KLMA_50327_OG_M1_M8_COPII_common_ERGLA_Sec12p_Sar1p_Sec23p_Sec24p_Erv29p COPII formation
   KLMA_50327_OG_M1_M8_COP_coated [endoplasmic reticulum] => KLMA 50327 OG M1 M8 COP coated [cytoplasm]

3697. KLMA_50327_OG_M1_M8_COPII_common_ERGLA_Ypt1p_Uso1p_bug1p_Bet3p_Bet5p_Trs20p_Trs23p_Trs31p_Trs33p COPII fusion
   H2O [cytoplasm] + GTP [cytoplasm] + KLMA 50327 OG M1 M8 COP coated [cytoplasm] => H+ [cytoplasm] + phosphate [cytoplasm] + GDP [cytoplasm] + KLMA 50327 OG M1 M8[Golgi] [Golgi]

3698. KLMA 50327 OG M1 M9 ERAD misfold sec Kar2p complex
   15 H2O[endoplasmic reticulum] + 15 ATP [endoplasmic reticulum] + KLMA_50327_OG_M1_M9 [endoplasmic reticulum] => 15 H+[endoplasmic reticulum] + 15 phosphate [endoplasmic reticulum] + 15 ADP [endoplasmic reticulum] + KLMA_50327_OG_M1_M9_misf [endoplasmic reticulum]

3699. KLMA_50327_OG_M1_M9_ER demanosylation_s_ERAD3A_sec_Mns1p_complex
   5 H2O[endoplasmic reticulum] + KLMA_50327_OG_M1_M9_misf_G1 [endoplasmic reticulum] => 5 D-mannose [endoplasmic reticulum] + KLMA_50327_OG_M1_M9_misf_G2 [endoplasmic reticulum]

3700. KLMA_50327_OG_M1_M9_ERNG_FL_NG_Htm1p_Pdi1P complex ER demanosylation
   5 H2O[endoplasmic reticulum] + KLMA_50327_OG_M1_M9_misf_G2 [endoplasmic reticulum] => 5 D-mannose [endoplasmic reticulum] + KLMA_50327_OG_M1_M9_misf_G3 [endoplasmic reticulum]

3701. KLMA 50327 OG M1 M9 cycle accumulation sec acc kar2p complex
   150 H2O[endoplasmic reticulum] + 150 ATP [endoplasmic reticulum] + KLMA_50327_OG_M1_M9_misf2 [endoplasmic reticulum] => 150 H+[endoplasmic reticulum] + 150 phosphate [endoplasmic reticulum] + 150 ADP [endoplasmic reticulum] + KLMA_50327_OG_M1_M9_misfolding_acc [endoplasmic reticulum]

3702. KLMA 50332 ERAD misfold sec Kar2p complex
   15 H2O[endoplasmic reticulum] + 15 ATP [endoplasmic reticulum] + KLMA_50332 [endoplasmic reticulum] => 15 H+[endoplasmic reticulum] + 15 phosphate [endoplasmic reticulum] + 15 ADP [endoplasmic reticulum] + KLMA_50332_misf [endoplasmic reticulum]

3703. KLMA 50332 cycle accumulation sec acc kar2p complex
   150 H2O[endoplasmic reticulum] + 150 ATP [endoplasmic reticulum] + KLMA_50332_misf2 [endoplasmic reticulum] => 150 H+[endoplasmic reticulum] + 150 phosphate [endoplasmic reticulum] + 150 ADP [endoplasmic reticulum] + KLMA_50332_misfolding_acc [endoplasmic reticulum]

3704. KLMA_50332_COPII_TransM_ERGL1B_sec_Sec12p_Sar1p_Sec23p_Sec24p_Bet1p_Bos1p_complex Pre budding complex forming for soluble proteins
   H2O[endoplasmic reticulum] + GTP [endoplasmic reticulum] + KLMA_50332 [endoplasmic reticulum] => H+[endoplasmic reticulum] + GDP [endoplasmic reticulum] + phosphate [endoplasmic reticulum] + KLMA_50332_COP_coated [endoplasmic reticulum]

3705. KLMA_50332_COPII_common_ERGLA_Sec12p_Sar1p_Sec23p_Sec24p_Erv29p COPII formation
   KLMA_50332_COP_coated [endoplasmic reticulum] => KLMA 50332 COP coated [cytoplasm]

3706. KLMA_50332_COPII_common_ERGLA_Ypt1p_Uso1p_bug1p_Bet3p_Bet5p_Trs20p_Trs23p_Trs31p_Trs33p COPII fusion
   H2O [cytoplasm] + GTP [cytoplasm] + KLMA 50332 COP coated [cytoplasm] => H+ [cytoplasm] + phosphate [cytoplasm] + GDP [cytoplasm] + KLMA_50332[Golgi] [Golgi]

3707. KLMA 50360 ERAD misfold sec Kar2p complex
   14 H2O[endoplasmic reticulum] + 14 ATP [endoplasmic reticulum] + KLMA_50360 [endoplasmic reticulum] => 14 H+[endoplasmic reticulum] + 14 phosphate [endoplasmic reticulum] + 14 ADP [endoplasmic reticulum] + KLMA_50360_misf [endoplasmic reticulum]

3708. KLMA 50360 cycle accumulation sec acc kar2p complex
   140 H2O[endoplasmic reticulum] + 140 ATP [endoplasmic reticulum] + KLMA_50360_misf2 [endoplasmic reticulum] => 140 H+[endoplasmic reticulum] + 140 phosphate [endoplasmic reticulum] + 140 ADP [endoplasmic reticulum] + KLMA_50360_misfolding_acc [endoplasmic reticulum]

3709. KLMA_50360_COPII_TransM_ERGL1B_sec_Sec12p_Sar1p_Sec23p_Sec24p_Bet1p_Bos1p_complex Pre budding complex forming for soluble proteins
   H2O[endoplasmic reticulum] + GTP [endoplasmic reticulum] + KLMA_50360 [endoplasmic reticulum] => H+[endoplasmic reticulum] + GDP [endoplasmic reticulum] + phosphate [endoplasmic reticulum] + KLMA_50360_COP_coated [endoplasmic reticulum]

3710. KLMA_50360_COPII_common_ERGLA_Sec12p_Sar1p_Sec23p_Sec24p_Erv29p COPII formation
   KLMA_50360_COP_coated [endoplasmic reticulum] => KLMA 50360 COP coated [cytoplasm]

3711. KLMA_50360_COPII_common_ERGLA_Ypt1p_Uso1p_bug1p_Bet3p_Bet5p_Trs20p_Trs23p_Trs31p_Trs33p COPII fusion
   H2O [cytoplasm] + GTP [cytoplasm] + KLMA 50360 COP coated [cytoplasm] => H+ [cytoplasm] + phosphate [cytoplasm] + GDP [cytoplasm] + KLMA_50360[Golgi] [Golgi]

3712. KLMA 50361 ERAD misfold sec Kar2p complex
   14 H2O[endoplasmic reticulum] + 14 ATP [endoplasmic reticulum] + KLMA_50361 [endoplasmic reticulum] => 14 H+[endoplasmic reticulum] + 14 phosphate [endoplasmic reticulum] + 14 ADP [endoplasmic reticulum] + KLMA_50361_misf [endoplasmic reticulum]

3713. KLMA 50361 cycle accumulation sec acc kar2p complex
   140 H2O[endoplasmic reticulum] + 140 ATP [endoplasmic reticulum] + KLMA_50361_misf2 [endoplasmic reticulum] => 140 H+[endoplasmic reticulum] + 140 phosphate [endoplasmic reticulum] + 140 ADP [endoplasmic reticulum] + KLMA_50361_misfolding_acc [endoplasmic reticulum]

3714. KLMA_50361_COPII_TransM_ERGL1B_sec_Sec12p_Sar1p_Sec23p_Sec24p_Bet1p_Bos1p_complex Pre budding complex forming for soluble proteins
   H2O[endoplasmic reticulum] + GTP [endoplasmic reticulum] + KLMA_50361 [endoplasmic reticulum] => H+[endoplasmic reticulum] + GDP [endoplasmic reticulum] + phosphate [endoplasmic reticulum] + KLMA_50361_COP_coated [endoplasmic reticulum]

3715. KLMA_50361_COPII_common_ERGLA_Sec12p_Sar1p_Sec23p_Sec24p_Erv29p COPII formation
   KLMA_50361_COP_coated [endoplasmic reticulum] => KLMA 50361 COP coated [cytoplasm]

3716. KLMA_50361_COPII_common_ERGLA_Ypt1p_Uso1p_bug1p_Bet3p_Bet5p_Trs20p_Trs23p_Trs31p_Trs33p COPII fusion
   H2O [cytoplasm] + GTP [cytoplasm] + KLMA 50361 COP coated [cytoplasm] => H+ [cytoplasm] + phosphate [cytoplasm] + GDP [cytoplasm] + KLMA_50361[Golgi] [Golgi]

3717. KLMA 50362 ERAD misfold sec Kar2p complex
   11 H2O[endoplasmic reticulum] + 11 ATP [endoplasmic reticulum] + KLMA_50362 [endoplasmic reticulum] => 11 H+[endoplasmic reticulum] + 11 phosphate [endoplasmic reticulum] + 11 ADP [endoplasmic reticulum] + KLMA_50362_misf [endoplasmic reticulum]

3718. KLMA 50362 cycle accumulation sec acc kar2p complex
   110 H2O[endoplasmic reticulum] + 110 ATP [endoplasmic reticulum] + KLMA_50362_misf2 [endoplasmic reticulum] => 110 H+[endoplasmic reticulum] + 110 phosphate [endoplasmic reticulum] + 110 ADP [endoplasmic reticulum] + KLMA_50362_misfolding_acc [endoplasmic reticulum]

3719. KLMA_50362_COPII_TransM_ERGL1B_sec_Sec12p_Sar1p_Sec23p_Sec24p_Bet1p_Bos1p_complex Pre budding complex forming for soluble proteins
   H2O[endoplasmic reticulum] + GTP [endoplasmic reticulum] + KLMA_50362 [endoplasmic reticulum] => H+[endoplasmic reticulum] + GDP [endoplasmic reticulum] + phosphate [endoplasmic reticulum] + KLMA_50362_COP_coated [endoplasmic reticulum]

3720. KLMA_50362_COPII_common_ERGLA_Sec12p_Sar1p_Sec23p_Sec24p_Erv29p COPII formation
   KLMA_50362_COP_coated [endoplasmic reticulum] => KLMA 50362 COP coated [cytoplasm]

3721. KLMA_50362_COPII_common_ERGLA_Ypt1p_Uso1p_bug1p_Bet3p_Bet5p_Trs20p_Trs23p_Trs31p_Trs33p COPII fusion
   H2O [cytoplasm] + GTP [cytoplasm] + KLMA 50362 COP coated [cytoplasm] => H+ [cytoplasm] + phosphate [cytoplasm] + GDP [cytoplasm] + KLMA_50362[Golgi] [Golgi]

3722. KLMA 50363 ERAD misfold sec Kar2p complex
   14 H2O[endoplasmic reticulum] + 14 ATP [endoplasmic reticulum] + KLMA_50363 [endoplasmic reticulum] => 14 H+[endoplasmic reticulum] + 14 phosphate [endoplasmic reticulum] + 14 ADP [endoplasmic reticulum] + KLMA_50363_misf [endoplasmic reticulum]

3723. KLMA 50363 cycle accumulation sec acc kar2p complex
   140 H2O[endoplasmic reticulum] + 140 ATP [endoplasmic reticulum] + KLMA_50363_misf2 [endoplasmic reticulum] => 140 H+[endoplasmic reticulum] + 140 phosphate [endoplasmic reticulum] + 140 ADP [endoplasmic reticulum] + KLMA_50363_misfolding_acc [endoplasmic reticulum]

3724. KLMA_50363_COPII_TransM_ERGL1B_sec_Sec12p_Sar1p_Sec23p_Sec24p_Bet1p_Bos1p_complex Pre budding complex forming for soluble proteins
   H2O[endoplasmic reticulum] + GTP [endoplasmic reticulum] + KLMA_50363 [endoplasmic reticulum] => H+[endoplasmic reticulum] + GDP [endoplasmic reticulum] + phosphate [endoplasmic reticulum] + KLMA_50363_COP_coated [endoplasmic reticulum]

3725. KLMA_50363_COPII_common_ERGLA_Sec12p_Sar1p_Sec23p_Sec24p_Erv29p COPII formation
   KLMA_50363_COP_coated [endoplasmic reticulum] => KLMA 50363 COP coated [cytoplasm]

3726. KLMA_50363_COPII_common_ERGLA_Ypt1p_Uso1p_bug1p_Bet3p_Bet5p_Trs20p_Trs23p_Trs31p_Trs33p COPII fusion
   H2O [cytoplasm] + GTP [cytoplasm] + KLMA 50363 COP coated [cytoplasm] => H+ [cytoplasm] + phosphate [cytoplasm] + GDP [cytoplasm] + KLMA_50363[Golgi] [Golgi]

3727. KLMA 50364 ERAD misfold sec Kar2p complex
   14 H2O[endoplasmic reticulum] + 14 ATP [endoplasmic reticulum] + KLMA_50364 [endoplasmic reticulum] => 14 H+[endoplasmic reticulum] + 14 phosphate [endoplasmic reticulum] + 14 ADP [endoplasmic reticulum] + KLMA_50364_misf [endoplasmic reticulum]

3728. KLMA 50364 cycle accumulation sec acc kar2p complex
   140 H2O[endoplasmic reticulum] + 140 ATP [endoplasmic reticulum] + KLMA_50364_misf2 [endoplasmic reticulum] => 140 H+[endoplasmic reticulum] + 140 phosphate [endoplasmic reticulum] + 140 ADP [endoplasmic reticulum] + KLMA_50364_misfolding_acc [endoplasmic reticulum]

3729. KLMA_50364_COPII_TransM_ERGL1B_sec_Sec12p_Sar1p_Sec23p_Sec24p_Bet1p_Bos1p_complex Pre budding complex forming for soluble proteins
   H2O[endoplasmic reticulum] + GTP [endoplasmic reticulum] + KLMA_50364 [endoplasmic reticulum] => H+[endoplasmic reticulum] + GDP [endoplasmic reticulum] + phosphate [endoplasmic reticulum] + KLMA_50364_COP_coated [endoplasmic reticulum]

3730. KLMA_50364_COPII_common_ERGLA_Sec12p_Sar1p_Sec23p_Sec24p_Erv29p COPII formation
   KLMA_50364_COP_coated [endoplasmic reticulum] => KLMA 50364 COP coated [cytoplasm]

3731. KLMA_50364_COPII_common_ERGLA_Ypt1p_Uso1p_bug1p_Bet3p_Bet5p_Trs20p_Trs23p_Trs31p_Trs33p COPII fusion
   H2O [cytoplasm] + GTP [cytoplasm] + KLMA 50364 COP coated [cytoplasm] => H+ [cytoplasm] + phosphate [cytoplasm] + GDP [cytoplasm] + KLMA_50364[Golgi] [Golgi]

3732. KLMA_50368_OG_M1_ERNG_FLI_NG_Cwh41p_complex ER Glycan trimming I
   11 H2O[endoplasmic reticulum] + KLMA_50368_OG_M1_G3M9 [endoplasmic reticulum] => 11 D-glucose[endoplasmic reticulum] + KLMA_50368_OG_M1_G2M9 [endoplasmic reticulum]

3733. KLMA_50368_OG_M1_ERNG_FLII_NG_Rot2p_complex ER Glycan trimming II
   11 H2O[endoplasmic reticulum] + KLMA_50368_OG_M1_G2M9 [endoplasmic reticulum] => 11 D-glucose[endoplasmic reticulum] + KLMA_50368_OG_M1_G1M9 [endoplasmic reticulum]

3734. KLMA_50368_OG_M1_ERNG_FLIII_NG_Rot2p_complex ER Glycan trimming III
   11 H2O[endoplasmic reticulum] + KLMA_50368_OG_M1_G1M9 [endoplasmic reticulum] => 11 D-glucose[endoplasmic reticulum] + KLMA_50368_OG_M1_M9 [endoplasmic reticulum]

3735. KLMA_50368_OG_M1_ERNG_FLIV_NG_Mns1p_complex ER demanosylation I
   11 H2O[endoplasmic reticulum] + KLMA_50368_OG_M1_M9 [endoplasmic reticulum] => 11 D-mannose [endoplasmic reticulum] + KLMA_50368_OG_M1_M8 [endoplasmic reticulum]

3736. KLMA_50368_OG_M1_M8_COPII_TransM_ERGL1B_sec_Sec12p_Sar1p_Sec23p_Sec24p_Bet1p_Bos1p_complex Pre budding complex forming for soluble proteins
   H2O[endoplasmic reticulum] + GTP [endoplasmic reticulum] + KLMA_50368_OG_M1_M8 [endoplasmic reticulum] => H+[endoplasmic reticulum] + GDP [endoplasmic reticulum] + phosphate [endoplasmic reticulum] + KLMA_50368_OG_M1_M8_COP_coated [endoplasmic reticulum]

3737. KLMA_50368_OG_M1_M8_COPII_common_ERGLA_Sec12p_Sar1p_Sec23p_Sec24p_Erv29p COPII formation
   KLMA_50368_OG_M1_M8_COP_coated [endoplasmic reticulum] => KLMA 50368 OG M1 M8 COP coated [cytoplasm]

3738. KLMA_50368_OG_M1_M8_COPII_common_ERGLA_Ypt1p_Uso1p_bug1p_Bet3p_Bet5p_Trs20p_Trs23p_Trs31p_Trs33p COPII fusion
   H2O [cytoplasm] + GTP [cytoplasm] + KLMA 50368 OG M1 M8 COP coated [cytoplasm] => H+ [cytoplasm] + phosphate [cytoplasm] + GDP [cytoplasm] + KLMA 50368 OG M1 M8[Golgi] [Golgi]

3739. KLMA 50368 OG M1 M9 ERAD misfold sec Kar2p complex
   46 H2O[endoplasmic reticulum] + 46 ATP [endoplasmic reticulum] + KLMA_50368_OG_M1_M9 [endoplasmic reticulum] => 46 H+[endoplasmic reticulum] + 46 phosphate [endoplasmic reticulum] + 46 ADP [endoplasmic reticulum] + KLMA_50368_OG_M1_M9_misf [endoplasmic reticulum]

3740. KLMA_30107_GPI_the luminal part of the protein is attached to a GPI anchor via a phosphoethanolaminethe luminal part of the protein is attached to a GPI anchor via a phosphoethanolamine_GPIR_complex
   6-O-2-O-((2-aminoethyl)phosphoryl)-alpha-D-mannosyl-(1-2)-{alpha-D-mannosyl-2-O-((2-aminoethyl)phosphoryl)-(1-2)-alpha-D-mannosyl-(1-6)-2-O-((2-aminoethyl)phosphoryl)-alpha-D-mannosyl-(1-4)-alpha-D-glucosaminyl}-O-acyl-1-phosphatidyl-1D-myo-inositol [endoplasmic reticulum] + KLMA_30107 [endoplasmic reticulum] => H2O[endoplasmic reticulum] + KLMA_30107_GPI_G1 [endoplasmic reticulum]

3741. KLMA_30107_GPI_removes the acyl chain from the inositol_Bst1p
   KLMA_30107_GPI_G1 [endoplasmic reticulum] => palmitate [endoplasmic reticulum membrane] + KLMA_30107_GPI_G2 [endoplasmic reticulum]

3742. KLMA_50368_OG_M1_M9_ER demanosylation_s_ERAD3A_sec_Mns1p_complex
   11 H2O[endoplasmic reticulum] + KLMA_50368_OG_M1_M9_misf_G1 [endoplasmic reticulum] => 11 D-mannose [endoplasmic reticulum] + KLMA_50368_OG_M1_M9_misf_G2 [endoplasmic reticulum]

3743. KLMA_50368_OG_M1_M9_ERNG_FL_NG_Htm1p_Pdi1P complex ER demanosylation
   11 H2O[endoplasmic reticulum] + KLMA_50368_OG_M1_M9_misf_G2 [endoplasmic reticulum] => 11 D-mannose [endoplasmic reticulum] + KLMA_50368_OG_M1_M9_misf_G3 [endoplasmic reticulum]

3744. KLMA 50368 OG M1 M9 cycle accumulation sec acc kar2p complex
   460 H2O[endoplasmic reticulum] + 460 ATP [endoplasmic reticulum] + KLMA_50368_OG_M1_M9_misf2 [endoplasmic reticulum] => 460 H+[endoplasmic reticulum] + 460 phosphate [endoplasmic reticulum] + 460 ADP [endoplasmic reticulum] + KLMA_50368_OG_M1_M9_misfolding_acc [endoplasmic reticulum]

3745. KLMA_50381_ERNG_FLI_NG_Cwh41p_complex ER Glycan trimming I
   3 H2O[endoplasmic reticulum] + KLMA_50381_G3M9 [endoplasmic reticulum] => 3 D-glucose[endoplasmic reticulum] + KLMA_50381_G2M9 [endoplasmic reticulum]

3746. KLMA_50381_ERNG_FLII_NG_Rot2p_complex ER Glycan trimming II
   3 H2O[endoplasmic reticulum] + KLMA_50381_G2M9 [endoplasmic reticulum] => 3 D-glucose[endoplasmic reticulum] + KLMA_50381_G1M9 [endoplasmic reticulum]

3747. KLMA_50381_ERNG_FLIII_NG_Rot2p_complex ER Glycan trimming III
   3 H2O[endoplasmic reticulum] + KLMA_50381_G1M9 [endoplasmic reticulum] => 3 D-glucose[endoplasmic reticulum] + KLMA_50381_M9 [endoplasmic reticulum]

3748. KLMA_50381_ERNG_FLIV_NG_Mns1p_complex ER demanosylation I
   3 H2O[endoplasmic reticulum] + KLMA_50381_M9 [endoplasmic reticulum] => 3 D-mannose [endoplasmic reticulum] + KLMA_50381_M8 [endoplasmic reticulum]

3749. KLMA_50381_M8_COPII_TransM_ERGL1B_sec_Sec12p_Sar1p_Sec23p_Sec24p_Bet1p_Bos1p_complex Pre budding complex forming for soluble proteins
   H2O[endoplasmic reticulum] + GTP [endoplasmic reticulum] + KLMA_50381_M8 [endoplasmic reticulum] => H+[endoplasmic reticulum] + GDP [endoplasmic reticulum] + phosphate [endoplasmic reticulum] + KLMA_50381_M8_COP_coated [endoplasmic reticulum]

3750. KLMA_50381_M8_COPII_common_ERGLA_Sec12p_Sar1p_Sec23p_Sec24p_Erv29p COPII formation
   KLMA_50381_M8_COP_coated [endoplasmic reticulum] => KLMA 50381 M8 COP coated [cytoplasm]

3751. KLMA_50381_M8_COPII_common_ERGLA_Ypt1p_Uso1p_bug1p_Bet3p_Bet5p_Trs20p_Trs23p_Trs31p_Trs33p COPII fusion
   H2O [cytoplasm] + GTP [cytoplasm] + KLMA 50381 M8 COP coated [cytoplasm] => H+ [cytoplasm] + phosphate [cytoplasm] + GDP [cytoplasm] + KLMA 50381 M8[Golgi] [Golgi]

3752. KLMA 50381 M9 ERAD misfold sec Kar2p complex
   16 H2O[endoplasmic reticulum] + 16 ATP [endoplasmic reticulum] + KLMA_50381_M9 [endoplasmic reticulum] => 16 H+[endoplasmic reticulum] + 16 phosphate [endoplasmic reticulum] + 16 ADP [endoplasmic reticulum] + KLMA_50381_M9_misf [endoplasmic reticulum]

3753. KLMA_50381_M9_ER demanosylation_s_ERAD3A_sec_Mns1p_complex
   3 H2O[endoplasmic reticulum] + KLMA_50381_M9_misf_G1 [endoplasmic reticulum] => 3 D-mannose [endoplasmic reticulum] + KLMA_50381_M9_misf_G2 [endoplasmic reticulum]

3754. KLMA_50381_M9_ERNG_FL_NG_Htm1p_Pdi1P complex ER demanosylation
   3 H2O[endoplasmic reticulum] + KLMA_50381_M9_misf_G2 [endoplasmic reticulum] => 3 D-mannose [endoplasmic reticulum] + KLMA_50381_M9_misf_G3 [endoplasmic reticulum]

3755. KLMA 50381 M9 cycle accumulation sec acc kar2p complex
   160 H2O[endoplasmic reticulum] + 160 ATP [endoplasmic reticulum] + KLMA_50381_M9_misf2 [endoplasmic reticulum] => 160 H+[endoplasmic reticulum] + 160 phosphate [endoplasmic reticulum] + 160 ADP [endoplasmic reticulum] + KLMA_50381_M9_misfolding_acc [endoplasmic reticulum]

3756. KLMA 50390 OG M1 ERAD misfold sec Kar2p complex
   11 H2O[endoplasmic reticulum] + 11 ATP [endoplasmic reticulum] + KLMA_50390_OG_M1 [endoplasmic reticulum] => 11 H+[endoplasmic reticulum] + 11 phosphate [endoplasmic reticulum] + 11 ADP [endoplasmic reticulum] + KLMA_50390_OG_M1_misf [endoplasmic reticulum]

3757. KLMA 50390 OG M1 cycle accumulation sec acc kar2p complex
   110 H2O[endoplasmic reticulum] + 110 ATP [endoplasmic reticulum] + KLMA_50390_OG_M1_misf2 [endoplasmic reticulum] => 110 H+[endoplasmic reticulum] + 110 phosphate [endoplasmic reticulum] + 110 ADP [endoplasmic reticulum] + KLMA_50390_OG_M1_misfolding_acc [endoplasmic reticulum]

3758. KLMA_50390_OG_M1_COPII_TransM_ERGL1B_sec_Sec12p_Sar1p_Sec23p_Sec24p_Bet1p_Bos1p_complex Pre budding complex forming for soluble proteins
   H2O[endoplasmic reticulum] + GTP [endoplasmic reticulum] + KLMA_50390_OG_M1 [endoplasmic reticulum] => H+[endoplasmic reticulum] + GDP [endoplasmic reticulum] + phosphate [endoplasmic reticulum] + KLMA_50390_OG_M1_COP_coated [endoplasmic reticulum]

3759. KLMA_50390_OG_M1_COPII_common_ERGLA_Sec12p_Sar1p_Sec23p_Sec24p_Erv29p COPII formation
   KLMA_50390_OG_M1_COP_coated [endoplasmic reticulum] => KLMA 50390 OG M1 COP coated [cytoplasm]

3760. KLMA_50390_OG_M1_COPII_common_ERGLA_Ypt1p_Uso1p_bug1p_Bet3p_Bet5p_Trs20p_Trs23p_Trs31p_Trs33p COPII fusion
   H2O [cytoplasm] + GTP [cytoplasm] + KLMA 50390 OG M1 COP coated [cytoplasm] => H+ [cytoplasm] + phosphate [cytoplasm] + GDP [cytoplasm] + KLMA 50390 OG M1[Golgi] [Golgi]

3761. KLMA 50396 ERAD misfold sec Kar2p complex
   9 H2O[endoplasmic reticulum] + 9 ATP [endoplasmic reticulum] + KLMA_50396 [endoplasmic reticulum] => 9 H+[endoplasmic reticulum] + 9 phosphate [endoplasmic reticulum] + 9 ADP [endoplasmic reticulum] + KLMA_50396_misf [endoplasmic reticulum]

3762. KLMA 50396 cycle accumulation sec acc kar2p complex
   90 H2O[endoplasmic reticulum] + 90 ATP [endoplasmic reticulum] + KLMA_50396_misf2 [endoplasmic reticulum] => 90 H+[endoplasmic reticulum] + 90 phosphate [endoplasmic reticulum] + 90 ADP [endoplasmic reticulum] + KLMA_50396_misfolding_acc [endoplasmic reticulum]

3763. KLMA_50396_COPII_TransM_ERGL1B_sec_Sec12p_Sar1p_Sec23p_Sec24p_Bet1p_Bos1p_complex Pre budding complex forming for soluble proteins
   H2O[endoplasmic reticulum] + GTP [endoplasmic reticulum] + KLMA_50396 [endoplasmic reticulum] => H+[endoplasmic reticulum] + GDP [endoplasmic reticulum] + phosphate [endoplasmic reticulum] + KLMA_50396_COP_coated [endoplasmic reticulum]

3764. KLMA_50396_COPII_common_ERGLA_Sec12p_Sar1p_Sec23p_Sec24p_Erv29p COPII formation
   KLMA_50396_COP_coated [endoplasmic reticulum] => KLMA 50396 COP coated [cytoplasm]

3765. KLMA_50396_COPII_common_ERGLA_Ypt1p_Uso1p_bug1p_Bet3p_Bet5p_Trs20p_Trs23p_Trs31p_Trs33p COPII fusion
   H2O [cytoplasm] + GTP [cytoplasm] + KLMA 50396 COP coated [cytoplasm] => H+ [cytoplasm] + phosphate [cytoplasm] + GDP [cytoplasm] + KLMA_50396[Golgi] [Golgi]

3766. KLMA_50412_ERNG_FLI_NG_Cwh41p_complex ER Glycan trimming I
   2 H2O[endoplasmic reticulum] + KLMA_50412_G3M9 [endoplasmic reticulum] => 2 D-glucose[endoplasmic reticulum] + KLMA_50412_G2M9 [endoplasmic reticulum]

3767. KLMA_50412_ERNG_FLII_NG_Rot2p_complex ER Glycan trimming II
   2 H2O[endoplasmic reticulum] + KLMA_50412_G2M9 [endoplasmic reticulum] => 2 D-glucose[endoplasmic reticulum] + KLMA_50412_G1M9 [endoplasmic reticulum]

3768. KLMA_50412_ERNG_FLIII_NG_Rot2p_complex ER Glycan trimming III
   2 H2O[endoplasmic reticulum] + KLMA_50412_G1M9 [endoplasmic reticulum] => 2 D-glucose[endoplasmic reticulum] + KLMA_50412_M9 [endoplasmic reticulum]

3769. KLMA_50412_ERNG_FLIV_NG_Mns1p_complex ER demanosylation I
   2 H2O[endoplasmic reticulum] + KLMA_50412_M9 [endoplasmic reticulum] => 2 D-mannose [endoplasmic reticulum] + KLMA_50412_M8 [endoplasmic reticulum]

3770. KLMA_50412_M8_s_COPII_normal_ERGL1A_sec_Sec12p_Sar1p_Sec23p_Sec24p_Erv29p_Bet1p_Bos1p_complex Pre budding complex forming for soluble proteins
   H2O[endoplasmic reticulum] + GTP [endoplasmic reticulum] + KLMA_50412_M8 [endoplasmic reticulum] => H+[endoplasmic reticulum] + GDP [endoplasmic reticulum] + phosphate [endoplasmic reticulum] + KLMA_50412_M8_COP_coated [endoplasmic reticulum]

3771. KLMA_50412_M8_COPII_common_ERGLA_Sec12p_Sar1p_Sec23p_Sec24p_Erv29p COPII formation
   KLMA_50412_M8_COP_coated [endoplasmic reticulum] => KLMA 50412 M8 COP coated [cytoplasm]

3772. KLMA_50412_M8_COPII_common_ERGLA_Ypt1p_Uso1p_bug1p_Bet3p_Bet5p_Trs20p_Trs23p_Trs31p_Trs33p COPII fusion
   H2O [cytoplasm] + GTP [cytoplasm] + KLMA 50412 M8 COP coated [cytoplasm] => H+ [cytoplasm] + phosphate [cytoplasm] + GDP [cytoplasm] + KLMA 50412 M8[Golgi] [Golgi]

3773. KLMA 50412 M9 ERAD misfold sec Kar2p complex
   6 H2O[endoplasmic reticulum] + 6 ATP [endoplasmic reticulum] + KLMA_50412_M9 [endoplasmic reticulum] => 6 H+[endoplasmic reticulum] + 6 phosphate [endoplasmic reticulum] + 6 ADP [endoplasmic reticulum] + KLMA_50412_M9_misf [endoplasmic reticulum]

3774. KLMA_50412_M9_ER demanosylation_s_ERAD3A_sec_Mns1p_complex
   2 H2O[endoplasmic reticulum] + KLMA_50412_M9_misf_G1 [endoplasmic reticulum] => 2 D-mannose [endoplasmic reticulum] + KLMA_50412_M9_misf_G2 [endoplasmic reticulum]

3775. KLMA_50412_M9_ERNG_FL_NG_Htm1p_Pdi1P complex ER demanosylation
   2 H2O[endoplasmic reticulum] + KLMA_50412_M9_misf_G2 [endoplasmic reticulum] => 2 D-mannose [endoplasmic reticulum] + KLMA_50412_M9_misf_G3 [endoplasmic reticulum]

3776. KLMA 50412 M9 cycle accumulation sec acc kar2p complex
   60 H2O[endoplasmic reticulum] + 60 ATP [endoplasmic reticulum] + KLMA_50412_M9_misf2 [endoplasmic reticulum] => 60 H+[endoplasmic reticulum] + 60 phosphate [endoplasmic reticulum] + 60 ADP [endoplasmic reticulum] + KLMA_50412_M9_misfolding_acc [endoplasmic reticulum]

3777. KLMA 50433 ERAD misfold sec Kar2p complex
   8 H2O[endoplasmic reticulum] + 8 ATP [endoplasmic reticulum] + KLMA_50433 [endoplasmic reticulum] => 8 H+[endoplasmic reticulum] + 8 phosphate [endoplasmic reticulum] + 8 ADP [endoplasmic reticulum] + KLMA_50433_misf [endoplasmic reticulum]

3778. KLMA 50433 cycle accumulation sec acc kar2p complex
   80 H2O[endoplasmic reticulum] + 80 ATP [endoplasmic reticulum] + KLMA_50433_misf2 [endoplasmic reticulum] => 80 H+[endoplasmic reticulum] + 80 phosphate [endoplasmic reticulum] + 80 ADP [endoplasmic reticulum] + KLMA_50433_misfolding_acc [endoplasmic reticulum]

3779. KLMA_50433_COPII_TransM_ERGL1B_sec_Sec12p_Sar1p_Sec23p_Sec24p_Bet1p_Bos1p_complex Pre budding complex forming for soluble proteins
   H2O[endoplasmic reticulum] + GTP [endoplasmic reticulum] + KLMA_50433 [endoplasmic reticulum] => H+[endoplasmic reticulum] + GDP [endoplasmic reticulum] + phosphate [endoplasmic reticulum] + KLMA_50433_COP_coated [endoplasmic reticulum]

3780. KLMA_50433_COPII_common_ERGLA_Sec12p_Sar1p_Sec23p_Sec24p_Erv29p COPII formation
   KLMA_50433_COP_coated [endoplasmic reticulum] => KLMA 50433 COP coated [cytoplasm]

3781. KLMA_50433_COPII_common_ERGLA_Ypt1p_Uso1p_bug1p_Bet3p_Bet5p_Trs20p_Trs23p_Trs31p_Trs33p COPII fusion
   H2O [cytoplasm] + GTP [cytoplasm] + KLMA 50433 COP coated [cytoplasm] => H+ [cytoplasm] + phosphate [cytoplasm] + GDP [cytoplasm] + KLMA_50433[Golgi] [Golgi]

3782. KLMA 50434 ERAD misfold sec Kar2p complex
   6 H2O[endoplasmic reticulum] + 6 ATP [endoplasmic reticulum] + KLMA_50434 [endoplasmic reticulum] => 6 H+[endoplasmic reticulum] + 6 phosphate [endoplasmic reticulum] + 6 ADP [endoplasmic reticulum] + KLMA_50434_misf [endoplasmic reticulum]

3783. KLMA 50434 cycle accumulation sec acc kar2p complex
   60 H2O[endoplasmic reticulum] + 60 ATP [endoplasmic reticulum] + KLMA_50434_misf2 [endoplasmic reticulum] => 60 H+[endoplasmic reticulum] + 60 phosphate [endoplasmic reticulum] + 60 ADP [endoplasmic reticulum] + KLMA_50434_misfolding_acc [endoplasmic reticulum]

3784. KLMA_50434_COPII_TransM_ERGL1B_sec_Sec12p_Sar1p_Sec23p_Sec24p_Bet1p_Bos1p_complex Pre budding complex forming for soluble proteins
   H2O[endoplasmic reticulum] + GTP [endoplasmic reticulum] + KLMA_50434 [endoplasmic reticulum] => H+[endoplasmic reticulum] + GDP [endoplasmic reticulum] + phosphate [endoplasmic reticulum] + KLMA_50434_COP_coated [endoplasmic reticulum]

3785. KLMA_50434_COPII_common_ERGLA_Sec12p_Sar1p_Sec23p_Sec24p_Erv29p COPII formation
   KLMA_50434_COP_coated [endoplasmic reticulum] => KLMA 50434 COP coated [cytoplasm]

3786. KLMA_50434_COPII_common_ERGLA_Ypt1p_Uso1p_bug1p_Bet3p_Bet5p_Trs20p_Trs23p_Trs31p_Trs33p COPII fusion
   H2O [cytoplasm] + GTP [cytoplasm] + KLMA 50434 COP coated [cytoplasm] => H+ [cytoplasm] + phosphate [cytoplasm] + GDP [cytoplasm] + KLMA_50434[Golgi] [Golgi]

3787. KLMA 50447 ERAD misfold sec Kar2p complex
   2 H2O[endoplasmic reticulum] + 2 ATP [endoplasmic reticulum] + KLMA_50447 [endoplasmic reticulum] => 2 H+[endoplasmic reticulum] + 2 phosphate [endoplasmic reticulum] + 2 ADP [endoplasmic reticulum] + KLMA_50447_misf [endoplasmic reticulum]

3788. KLMA 50447 cycle accumulation sec acc kar2p complex
   20 H2O[endoplasmic reticulum] + 20 ATP [endoplasmic reticulum] + KLMA_50447_misf2 [endoplasmic reticulum] => 20 H+[endoplasmic reticulum] + 20 phosphate [endoplasmic reticulum] + 20 ADP [endoplasmic reticulum] + KLMA_50447_misfolding_acc [endoplasmic reticulum]

3789. KLMA_50447_COPII_TransM_ERGL1B_sec_Sec12p_Sar1p_Sec23p_Sec24p_Bet1p_Bos1p_complex Pre budding complex forming for soluble proteins
   H2O[endoplasmic reticulum] + GTP [endoplasmic reticulum] + KLMA_50447 [endoplasmic reticulum] => H+[endoplasmic reticulum] + GDP [endoplasmic reticulum] + phosphate [endoplasmic reticulum] + KLMA_50447_COP_coated [endoplasmic reticulum]

3790. KLMA_50447_COPII_common_ERGLA_Sec12p_Sar1p_Sec23p_Sec24p_Erv29p COPII formation
   KLMA_50447_COP_coated [endoplasmic reticulum] => KLMA 50447 COP coated [cytoplasm]

3791. KLMA_50447_COPII_common_ERGLA_Ypt1p_Uso1p_bug1p_Bet3p_Bet5p_Trs20p_Trs23p_Trs31p_Trs33p COPII fusion
   H2O [cytoplasm] + GTP [cytoplasm] + KLMA 50447 COP coated [cytoplasm] => H+ [cytoplasm] + phosphate [cytoplasm] + GDP [cytoplasm] + KLMA_50447[Golgi] [Golgi]

3792. KLMA 50482 ERAD misfold sec Kar2p complex
   4 H2O[endoplasmic reticulum] + 4 ATP [endoplasmic reticulum] + KLMA_50482 [endoplasmic reticulum] => 4 H+[endoplasmic reticulum] + 4 phosphate [endoplasmic reticulum] + 4 ADP [endoplasmic reticulum] + KLMA_50482_misf [endoplasmic reticulum]

3793. KLMA 50482 cycle accumulation sec acc kar2p complex
   40 H2O[endoplasmic reticulum] + 40 ATP [endoplasmic reticulum] + KLMA_50482_misf2 [endoplasmic reticulum] => 40 H+[endoplasmic reticulum] + 40 phosphate [endoplasmic reticulum] + 40 ADP [endoplasmic reticulum] + KLMA_50482_misfolding_acc [endoplasmic reticulum]

3794. KLMA_50482_COPII_TransM_ERGL1B_sec_Sec12p_Sar1p_Sec23p_Sec24p_Bet1p_Bos1p_complex Pre budding complex forming for soluble proteins
   H2O[endoplasmic reticulum] + GTP [endoplasmic reticulum] + KLMA_50482 [endoplasmic reticulum] => H+[endoplasmic reticulum] + GDP [endoplasmic reticulum] + phosphate [endoplasmic reticulum] + KLMA_50482_COP_coated [endoplasmic reticulum]

3795. KLMA_50482_COPII_common_ERGLA_Sec12p_Sar1p_Sec23p_Sec24p_Erv29p COPII formation
   KLMA_50482_COP_coated [endoplasmic reticulum] => KLMA 50482 COP coated [cytoplasm]

3796. KLMA_50482_COPII_common_ERGLA_Ypt1p_Uso1p_bug1p_Bet3p_Bet5p_Trs20p_Trs23p_Trs31p_Trs33p COPII fusion
   H2O [cytoplasm] + GTP [cytoplasm] + KLMA 50482 COP coated [cytoplasm] => H+ [cytoplasm] + phosphate [cytoplasm] + GDP [cytoplasm] + KLMA_50482[Golgi] [Golgi]

3797. KLMA_50506_OG_M1_ERNG_FLI_NG_Cwh41p_complex ER Glycan trimming I
   5 H2O[endoplasmic reticulum] + KLMA_50506_OG_M1_G3M9 [endoplasmic reticulum] => 5 D-glucose[endoplasmic reticulum] + KLMA_50506_OG_M1_G2M9 [endoplasmic reticulum]

3798. KLMA_50506_OG_M1_ERNG_FLII_NG_Rot2p_complex ER Glycan trimming II
   5 H2O[endoplasmic reticulum] + KLMA_50506_OG_M1_G2M9 [endoplasmic reticulum] => 5 D-glucose[endoplasmic reticulum] + KLMA_50506_OG_M1_G1M9 [endoplasmic reticulum]

3799. KLMA_50506_OG_M1_ERNG_FLIII_NG_Rot2p_complex ER Glycan trimming III
   5 H2O[endoplasmic reticulum] + KLMA_50506_OG_M1_G1M9 [endoplasmic reticulum] => 5 D-glucose[endoplasmic reticulum] + KLMA_50506_OG_M1_M9 [endoplasmic reticulum]

Subsystem: Transport